AGORA2 Escherichia coli 5412: Propanoate metabolism
Organism: Escherichia coli 5412
18 reactions and 33 genes.

reaction | equation | compartment | EC | gene rule | PMID
2-Hydroxybutyrate:NAD+ Oxidoreductase | 2-Hydroxybutyrate + NAD+ ⇌ 2-Oxobutanoate + H+ + NADH | cytosol | 1.1.1.27 | EC5412_RS04420 | -
2-Oxobutanoate formate lyase | 2-Oxobutanoate + CoA → Formate + Propanoyl-CoA | cytosol | 2.3.1.54 | (EC5412_RS02575 or EC5412_RS06860 or EC5412_RS20455) or EC5412_RS06860 | -
2-Methylcitrate Synthase | H2O + Oxaloacetate + Propanoyl-CoA → 2-methylcitrate(3-) + CoA + H+ | cytosol | 2.3.3.5 | (EC5412_RS23055 or WP_001285914.1) or EC5412_RS02300 | -
2-methylcitrate dehydratase | 2-methylcitrate(3-) → (Z)-but-2-ene-1,2,3-tricarboxylate + H2O | cytosol | 4.2.1.79 | WP_001275870.1 or EC5412_RS23050 | -
2-methylisocitrate dehydratase | (Z)-but-2-ene-1,2,3-tricarboxylate + H2O → (2S,3R)-3-hydroxybutane-1,2,3-tricarboxylate | cytosol | 4.2.1.99 | - | -
methylisocitrate lyase | (2S,3R)-3-hydroxybutane-1,2,3-tricarboxylate ⇌ Pyruvate + Succinate | cytosol | 4.1.3.30 | WP_000052201.1 or EC5412_RS23060 | -
Malonyl CoA pyruvate carboxytransferase | Malonyl-CoA + Pyruvate ⇌ Acetyl-CoA + Oxaloacetate | cytosol | - | WP_000013059.1 or EC5412_RS00955 | -
S 2 Methyl 3 oxopropanoyl CoA pyruvate carboxyltransferase | (S)-methylmalonyl-CoA(5-) + Pyruvate ⇌ Oxaloacetate + Propanoyl-CoA | cytosol | - | WP_000013059.1 or EC5412_RS00955 | -
Propanoyl-CoA:acetyl-CoA C-acyltransferase | choloyl-CoA(4-) + Propanoyl-CoA ⇌ 3alpha,7alpha,12alpha-trihydroxy-24-oxo-5beta-cholestan-26-oyl-CoA(4-) + CoA | cytosol | - | EC5412_RS23010 or WP_001301800.1 | -
Phosphate acetyltransferase | phosphate + Propanoyl-CoA → CoA + Propanoyl phosphate | cytosol | 2.3.1.8 | WP_000086716.1 or EC5412_RS10760 or WP_000582946.1 | -
Propionate kinase | ADP + Propanoyl phosphate ⇌ ATP + Propionate | cytosol | 2.7.2.1 | (EC5412_RS06855 or WP_000095707.1 or EC5412_RS10765) or EC5412_RS06855 or EC5412_RS06855 | -
Acetate Coenzyme A Ligase (ADP-Forming) | ATP + CoA + Propionate → ADP + phosphate + Propanoyl-CoA | cytosol | 6.2.1.13 | (EC5412_RS01840 or WP_000078217.1) and (EC5412_RS23045 or WP_000010270.1) | -
Acetyl Coenzyme A Synthase (Propionate) | ATP + CoA + Propionate → AMP + Propanoyl-CoA + Diphosphate | cytosol | 6.2.1.17 | WP_000010270.1 or EC5412_RS23045 | -
3-Hydroxypropionate Dehydrogenase | 3-hydroxypropionate + NAD+ ⇌ H+ + 3-oxopropanoate + NADH | cytosol | 1.1.1.59 | EC5412_RS15250 | -
3-Oxopropanoate:NADP+ oxidoreductase (decarboxylating, CoA-acetylating) | CoA + 3-oxopropanoate + NADP+ ⇌ H+ + Malonyl-CoA + NADPH | cytosol | - | EC5412_RS05445 or WP_000799956.1 | -
Acetoacetyl Coenzyme A:Acetate Coa-Transferase | Acetoacetate + ATP + CoA → Acetoacetyl-CoA + AMP + Diphosphate | cytosol | 6.2.1.16 | unknown gene and (WP_000954307.1 or EC5412_RS13900) | -
ATP:branched-chain-fatty-acid 1-phosphotransferase | ATP + H+ + Isobutyrate, 2-Methylpropanoate ⇌ 2-Methylpropanoyl phosphate + ADP | cytosol | - | WP_001290322.1 | -
Methylmalonyl-CoA mutase | Succinyl-CoA ⇌ (R)-methylmalonyl-CoA(5-) | cytosol | 5.4.99.2 | EC5412_RS07820 or WP_000064228.1 | -